Biotin metabolism in Sorghum bicolor
Subsystem of Sorghum_bicolor_SEED_model (dengxiao01/model_contorl), a genome-scale metabolic model of Sorghum bicolor. It holds 3 reactions and 2 genes.
The model file names no subsystems; reactions are grouped by the subsystem or pathway that their identifiers have in BiGG, VMH, KEGG or MetaCyc, so a group may be only a fragment of its pathway.

1. 6 Carboxyhexanoyl CoA L alanine C carboxyhexanoyltransferase decarboxylating, EC 2.3.1.47
   L-Alanine + H+ + Pimeloyl-CoA → CoA + CO2 + 8-Amino-7-oxononanoate  (cytosol_0)
   Genes: Sobic.001G297900.1

2. S-Adenosyl-L-methionine:8-amino-7-oxononanoate aminotransferase, EC 2.6.1.62
   S-Adenosyl-L-methionine + 8-Amino-7-oxononanoate ⇌ 7-8-Diaminononanoate + S-Adenosyl-4-methylthio-2-oxobutanoate  (mitochondria_0)
   Genes: Sobic.001G465700.1

3. 7,8-Diaminononanoate:carbon-dioxide cyclo-ligase, EC 6.3.3.3
   ATP + CO2 + 7-8-Diaminononanoate → ADP + Phosphate + 3 H+ + Dethiobiotin  (mitochondria_0)
   Genes: Sobic.001G465700.1